Peptide metabolism in Staphylococcus aureus subsp aureus CIG2018
Subsystem of AGORA2 Staphylococcus aureus subsp aureus CIG2018, a genome-scale metabolic model of Staphylococcus aureus subsp aureus CIG2018, version 2.01. It holds 18 reactions and 3 genes.

- L-alanyl-L-aspartate + Water <-> L-alanine + L-aspartate in the cytosol. Hydrolysis of L-alanyl-L-aspartate (EC 3.4.11.23), encoded by DH52_RS16245 or DH52_RS10025 or DH52_RS13560.
- L-alanyl-L-glutamine + Water <-> L-alanine + L-glutamine in the cytosol. Hydrolysis of L-alanyl-L-glutamine (EC 3.4.11.23), encoded by DH52_RS16245 or DH52_RS10025 or DH52_RS13560.
- L-alanyl-L-glutamate + Water <-> L-alanine + L-glutamate in the cytosol. Hydrolysis of L-alanyl-L-glutamate (EC 3.4.11.23), encoded by DH52_RS16245 or DH52_RS10025 or DH52_RS13560.
- L-alanylglycine + Water <-> L-alanine + Glycine in the cytosol. Hydrolysis of L-alanylglycine (EC 3.4.11.23), encoded by DH52_RS16245 or DH52_RS10025 or DH52_RS13560.
- L-alanyl-L-histidine + Water <-> L-alanine + L-histidine in the cytosol. Hydrolysis of L-alanyl-L-histidine (EC 3.4.11.23), encoded by DH52_RS16245 or DH52_RS10025 or DH52_RS13560.
- L-alanyl-L-leucine + Water <-> L-alanine + L-leucine in the cytosol. Hydrolysis of L-alanyl-L-leucine (EC 3.4.11.23), encoded by DH52_RS16245 or DH52_RS10025 or DH52_RS13560.
- L-alanyl-L-threonine + Water <-> L-alanine + L-threonine in the cytosol. Hydrolysis of L-alanyl-L-threonine (EC 3.4.11.23), encoded by DH52_RS16245 or DH52_RS10025 or DH52_RS13560.
- Water + L-methionyl-L-alanine <-> L-alanine + L-methionine in the cytosol. Hydrolysis of L-methionyl-L-alanine (EC 3.4.11.23), encoded by DH52_RS16245 or DH52_RS10025 or DH52_RS13560.
- Glycyl-L-methionine + Water <-> Glycine + L-methionine in the cytosol. Hydrolysis of Glycyl-L-methionine (EC 3.4.11.23), encoded by DH52_RS16245 or DH52_RS10025 or DH52_RS13560.
- Glycyl-L-asparagine + Water <-> L-asparagine + Glycine in the cytosol. Hydrolysis of Glycyl-L-asparagine (EC 3.4.11.23), encoded by DH52_RS16245 or DH52_RS10025 or DH52_RS13560.
- Glycyl-L-aspartate + Water <-> L-aspartate + Glycine in the cytosol. Hydrolysis of Glycyl-L-aspartate (EC 3.4.11.23), encoded by DH52_RS16245 or DH52_RS10025 or DH52_RS13560.
- Glycyl-L-glutamine + Water <-> L-glutamine + Glycine in the cytosol. Hydrolysis of Glycyl-L-glutamine (EC 3.4.11.23), encoded by DH52_RS16245 or DH52_RS10025 or DH52_RS13560.
- Glycyl-L-glutamate + Water <-> L-glutamate + Glycine in the cytosol. Hydrolysis of Glycyl-L-glutamate (EC 3.4.11.23), encoded by DH52_RS16245 or DH52_RS10025 or DH52_RS13560.
- Glycylleucine + Water <-> Glycine + L-leucine in the cytosol. Hydrolysis of Glycylleucine (EC 3.4.11.2), encoded by DH52_RS16245 or DH52_RS10025 or DH52_RS13560.
- Glycylphenylalanine + Water <-> Glycine + L-phenylalanine in the cytosol. Hydrolysis of Glycylphenylalanine (EC 3.4.11.2), encoded by DH52_RS16245 or DH52_RS10025 or DH52_RS13560.
- Glycylproline + Water <-> Glycine + L-proline in the cytosol. Hydrolysis of Prolylglycine (EC 3.4.13.18), encoded by DH52_RS16245 or DH52_RS10025 or DH52_RS13560.
- Glycyl-L-tyrosine + Water <-> Glycine + L-tyrosine in the cytosol. Hydrolysis of Glycyl-L-tyrosine (EC 3.4.11.23), encoded by DH52_RS16245 or DH52_RS10025 or DH52_RS13560.
- Gly-Cys + Water -> L-cysteine + Glycine in the cytosol. Gly-Cys aminopeptidase, encoded by DH52_RS16245 or DH52_RS10025 or DH52_RS13560.